Path2Models BMID000000140881: Nicotinate and nicotinamide metabolism
Organism: Ilyobacter polytropus (strain DSM 2926 / CuHBu1)
23 reactions and 27 genes.
The model assigns no subsystems; reactions are grouped by the KEGG pathway of their KEGG reaction, so a group may be only a fragment of its pathway. Arrows are two-way because the pipeline did not curate directions.

- fumarate(2-) <-> maleate(2-) in the intracellular. Maleate cis-trans-isomerase (EC 5.2.1.1), encoded by Ilyop_0101.
- H(+) + hydrogen peroxide + Iminoaspartate <-> dioxygen + L-aspartate(1-) in the intracellular. L-aspartate:oxygen oxidoreductase (EC 1.4.3.16), encoded by Ilyop_2324 or MetaCyc_GJ9I_2413_MONOMER.
- H(+) + H(+) + Iminoaspartate + NADPH <-> L-aspartate(1-) + NADP(+) in the intracellular. L-aspartate:NADP+ oxidoreductase (deaminating) (EC 1.4.1.21), encoded by Ilyop_2324.
- H(+) + H(+) + NADH(2-) + Iminoaspartate <-> L-aspartate(1-) + NAD(+) in the intracellular. L-aspartate:NAD+ oxidoreductase (deaminating) (EC 1.4.1.21), encoded by Ilyop_2324.
- H(+) + diphosphate(3-) + AMP + NAD(+) <-> NH4(+) + ATP + deamido-NAD(2-) in the intracellular. deamido-NAD+:ammonia ligase (AMP-forming) (EC 6.3.1.5, 6.3.5.1), encoded by Ilyop_1710 or MetaCyc_GJ9I_1741_MONOMER.
- H2O + deamido-NAD(2-) <-> 2 H(+) + AMP + nicotinate beta-D-ribonucleotide in the intracellular. Deamino-NAD+ nucleotidohydrolase (EC 3.6.1.22, 3.6.1.9), encoded by Ilyop_0505.
- 2 H(+) + 5-phosphoribosyl diphosphate + quinolinate(2-) <-> diphosphate(3-) + CO(2) + nicotinate beta-D-ribonucleotide in the intracellular. Nicotinate-nucleotide:pyrophosphate phosphoribosyltransferase (carboxylating) (EC 2.4.2.19), encoded by Ilyop_2323 or MetaCyc_GJ9I_2412_MONOMER.
- nicotinate beta-D-ribonucleotide + H2O <-> beta-D-ribosylnicotinate + phosphate in the intracellular. Nicotinate D-ribonucleotide phosphohydrolase (EC 3.1.3.5), encoded by Ilyop_1381.
- H(+) + nicotinate + alpha-D-ribose 1-phosphate(2-) <-> beta-D-ribosylnicotinate + phosphate in the intracellular. Nicotinate D-ribonucleoside:orthophosphate ribosyltransferase (EC 2.4.2.1), encoded by Ilyop_0430 or Ilyop_1460.
- H(+) + nicotinate beta-D-ribonucleotide + ATP <-> diphosphate(3-) + deamido-NAD(2-) in the intracellular. ATP:nicotinamide-nucleotide adenylyltransferase (EC 2.7.7.1, 2.7.7.18), encoded by Ilyop_1081 or MetaCyc_GJ9I_1103_MONOMER.
- H2O + ATP + deamido-NAD(2-) + L-glutamine zwitterion <-> H(+) + diphosphate(3-) + AMP + NAD(+) + L-glutamate in the intracellular. Deamido-NAD+:L-glutamine amido-ligase (AMP-forming) (EC 6.3.1.5, 6.3.5.1), encoded by Ilyop_1710 or MetaCyc_GJ9I_1741_MONOMER.
- H2O + NAD(+) <-> 2 H(+) + AMP + beta-nicotinamide D-ribonucleotide in the intracellular. NAD+ phosphohydrolase (EC 3.6.1.22, 3.6.1.9, 6.5.1.2), encoded by Ilyop_0505 or MetaCyc_GJ9I_523_MONOMER.
- H(+) + ATP + beta-nicotinamide D-ribonucleotide <-> diphosphate(3-) + NAD(+) in the intracellular. ATP:nicotinamide-nucleotide adenylyltransferase (EC 2.7.7.1, 2.7.7.18), encoded by Ilyop_1081.
- H(+) + NADP(+) + ADP <-> ATP + NAD(+) in the intracellular. ATP:NAD+ 2'-phosphotransferase (EC 2.7.1.23), encoded by Ilyop_1479 or MetaCyc_GJ9I_1505_MONOMER.
- NADPH + NAD(+) <-> NADH(2-) + NADP(+) in the intracellular. NADPH:NAD+ oxidoreductase (EC 1.6.1.1, 1.6.1.2), encoded by Ilyop_1479.
- H2O + NADP(+) <-> NAD(+) + phosphate in the intracellular. NADP+ 2'-phosphohydrolase (EC 3.1.3.-), no gene assigned.
- H(+) + nicotinate + 5-phosphoribosyl diphosphate <-> diphosphate(3-) + nicotinate beta-D-ribonucleotide in the intracellular. Nicotinate D-ribonucleotide:diphosphate phosphoribosyltransferase (EC 2.4.2.11), encoded by Ilyop_2800 or MetaCyc_GJ9I_2909_MONOMER.
- H2O + beta-nicotinamide D-ribonucleotide <-> beta-nicotinamide D-riboside + phosphate in the intracellular. Nicotinamide ribonucleotide phosphohydrolase (EC 3.1.3.5), encoded by Ilyop_1381 or MetaCyc_GJ9I_35_MONOMER or MetaCyc_GJ9I_1407_MONOMER.
- H(+) + nicotinamide + alpha-D-ribose 1-phosphate(2-) <-> beta-nicotinamide D-riboside + phosphate in the intracellular. N-Ribosylnicotinamide:orthophosphate ribosyltransferase (EC 2.4.2.1), encoded by Ilyop_0430 or Ilyop_1460.
- 2 H2O + 1,4,5,6-tetrahydro-6-oxonicotinate <-> NH4(+) + 2-formylglutarate(2-) in the intracellular. 6-oxo-1,4,5,6-tetrahydronicotinate amidohydrolase (EC 3.5.2.18), encoded by Ilyop_0117 or MetaCyc_GJ9I_124_MONOMER.
- H2O + nicotinamide <-> NH4(+) + nicotinate in the intracellular. Nicotinamide amidohydrolase (EC 3.5.1.19), encoded by Ilyop_1779 or MetaCyc_GJ9I_1816_MONOMER.
- Iminoaspartate + glycerone phosphate <-> 2 H2O + quinolinate(2-) + phosphate in the intracellular. glycerone phosphate:iminosuccinate alkyltransferase (cyclizing) (EC 2.5.1.72), encoded by Ilyop_2325 or MetaCyc_GJ9I_2414_MONOMER.
- reduced ferredoxin + 6-hydroxynicotinate <-> oxidized ferredoxin + 1,4,5,6-tetrahydro-6-oxonicotinate in the intracellular. 1,4,5,6-Tetrahydro-6-oxonicotinate:ferredoxin oxidoreductase (EC 1.3.7.1), encoded by MetaCyc_GJ9I_125_MONOMER.